Phosphatidylethanolamine Biosynthesis PE(18:0/20:4(5Z,8Z,11Z,13E)-OH(15S)) (SMP0127244, PW128863)

Organism: Homo sapiens
Category: Metabolite Pathway / Metabolic

Reactions among these elements
1. Ethanolamine + Adenosine triphosphate => O-Phosphoethanolamine + Adenosine diphosphate + Hydrogen Ion; enzyme: Choline/ethanolamine kinase (CHKA)
2. Cytidine triphosphate + O-Phosphoethanolamine => Pyrophosphate + CDP-ethanolamine; enzyme: Ethanolamine-phosphate cytidylyltransferase (PCYT2)

Proteins
Choline/ethanolamine kinase (CHKB, Q9Y259); Ethanolamine-phosphate cytidylyltransferase (PCYT2, Q99447); PhosphatidylSerine SYnthase; Choline/EthanolaminePhosphoTransferase

Genes in the diagram
CHKA, PTDSS1, PISD, CEPT1

Metabolites
Adenosine diphosphate; Adenosine triphosphate; Carbon dioxide; CDP-ethanolamine; Choline; Cytidine monophosphate; Cytidine triphosphate; Ethanolamine; Hydrogen Ion; L-Serine; O-Phosphoethanolamine; Phosphatidylcholine; Pyrophosphate

Summary
Phosphatidylethanolamines (PE) are a class of phospholipids that incorporate a phosphoric acid headgroup into a diacylglycerol backbone. They are the second most abundant phospholipid in eukaryotic cell membranes, and contrary to phosphatidylcholine, it is concentrated with phosphatidylserine in the cell membrane's inner leaflet. In Homo sapiens, there exist two phosphatidylethanolamine biosynthesis pathways. In the visualization, all enzymes that are dark green in colour are membrane-localized. The first pathway synthesizes phosphatidylethanolamine from ethanolamine via the Kennedy pathway. First, the cytosol-localized enzyme choline/ethanolamine kinase catalyzes the conversion of choline into phosphocholine. Second, choline-phosphate cytidylyltransferase, localized to the endoplasmic reticulum membrane, catalyzes the conversion of phosphocholine to CDP-choline. Last, choline/ethanolaminephosphotransferase catalyzes phosphatidylcholine biosynthesis from CDP-choline. It requires either magnesium or manganese ions as cofactors. Phosphatidylethanolamine is also synthesized from phosphatidylserine at the mitochondrial inner membrane by phosphatidylserine decarboxylase. Phosphatidylserine, itself, is synthesized using a base-exchange reaction with phosphatidylcholine. This reaction is catalyzed by phosphatidylserine synthase which is located in the endoplasmic reticulum membrane.

References
PMID 22791820, PMID 10893425, PMID 19915674, PMID 1618328, PMID 16554811, PMID 15489334, PMID 9083101, PMID 14702039